Aminobenzoate degradation in Neisseria meningitidis serogroup B (strain MC58)
Subsystem of Path2Models BMID000000140712, a genome-scale metabolic model of Neisseria meningitidis serogroup B (strain MC58). It holds 1 reaction and 1 gene.
The model assigns no subsystems; reactions are grouped by the KEGG pathway of their KEGG reaction, so a group may be only a fragment of its pathway. Arrows are two-way because the pipeline did not curate directions.

reaction | equation | compartment | EC | gene rule | PMID
Nitrile aminohydrolase | 2 H2O + benzonitrile ⇌ NH4(+) + benzoate | intracellular | 3.5.5.1, 3.5.5.5, 3.5.5.7 | NMB0441 | -